One subsystem of Path2Models BMID000000142532, a genome-scale metabolic model of Desulfobacula toluolica (strain DSM 7467 / Tol2): 23 reactions and 14 genes.
The model assigns no subsystems; reactions are grouped by the KEGG pathway of their KEGG reaction, so a group may be only a fragment of its pathway. Arrows are two-way because the pipeline did not curate directions.

- H2O + citraconate(2-) ⇌ D-erythro-3-methylmalate(2-) in the intracellular. R03898 (EC 4.2.1.35), encoded by TOL2_C32190 or TOL2_C32200 or TOL2_C38850 or TOL2_C38860.
- NADH(2-) + CO(2) + 2-oxobutanoate ⇌ D-erythro-3-methylmalate(2-) + NAD(+) in the intracellular. (2R,3S)-3-methylmalate:NAD+ oxidoreductase (EC 1.1.1.85, 1.1.1.n5), encoded by TOL2_C04410.
- H(+) + NADH(2-) + (2S)-2-isopropyl-3-oxosuccinate(2-) ⇌ NAD(+) + (2R,3S)-3-isopropylmalate(2-) in the intracellular. 3-Isopropylmalate:NAD+ oxidoreductase (EC 1.1.1.85), encoded by TOL2_C04410.
- (2R,3S)-3-isopropylmalate(2-) ⇌ 2-isopropylmaleate(2-) + H2O in the intracellular. 3-Isopropylmalate hydro-lyase (EC 4.2.1.33), encoded by TOL2_C32190 or TOL2_C32200 or TOL2_C38850 or TOL2_C38860.
- (2S)-2-isopropylmalate(2-) ⇌ 2-isopropylmaleate(2-) + H2O in the intracellular. 2-Isopropylmalate hydro-lyase (EC 4.2.1.33), encoded by TOL2_C32190 or TOL2_C32200 or TOL2_C38850 or TOL2_C38860.
- H(+) + NADH(2-) + NH4(+) + 4-methyl-2-oxopentanoate ⇌ L-leucine zwitterion + H2O + NAD(+) in the intracellular. L-leucine:NAD+ oxidoreductase (deaminating) (EC 1.4.1.9), encoded by TOL2_C06960 or TOL2_C39420.
- 4-methyl-2-oxopentanoate + L-glutamate ⇌ L-leucine zwitterion + 2-oxoglutarate in the intracellular. L-Leucine:2-oxoglutarate aminotransferase (EC 2.6.1.42, 2.6.1.6, 2.6.1.67), encoded by TOL2_C06960 or TOL2_C39420.
- 3-methyl-2-oxobutanoate + L-glutamate ⇌ L-valine zwitterion + 2-oxoglutarate in the intracellular. L-Valine:2-oxoglutarate aminotransferase (EC 2.6.1.42, 2.6.1.6), encoded by TOL2_C06960 or TOL2_C39420.
- 2-oxoglutarate + L-isoleucine zwitterion ⇌ (S)-3-methyl-2-oxovalerate + L-glutamate in the intracellular. L-Isoleucine:2-oxoglutarate aminotransferase (EC 2.6.1.42, 2.6.1.67), encoded by TOL2_C06960 or TOL2_C39420.
- H2O + (S)-3-methyl-2-oxovalerate ⇌ (2R,3R)-2,3-dihydroxy-3-methylpentanoate in the intracellular. (R)-2,3-Dihydroxy-3-methylpentanoate hydro-lyase (EC 4.2.1.9), encoded by TOL2_C16670.
- H(+) + (R)-3-hydroxy-3-methyl-2-oxopentanoate + NADPH ⇌ (2R,3R)-2,3-dihydroxy-3-methylpentanoate + NADP(+) in the intracellular. (R)-2,3-Dihydroxy-3-methylpentanoate:NADP+ oxidoreductase (isomerizing) (EC 1.1.1.86), encoded by TOL2_C03580.
- H(+) + 3-hydroxy-3-methyl-2-oxobutanoate + NADPH ⇌ NADP(+) + 2,3-dihydroxy-3-methylbutanoate in the intracellular. (R)-2,3-Dihydroxy-3-methylbutanoate:NADP+ oxidoreductase (isomerizing) (EC 1.1.1.86), encoded by TOL2_C03580.
- 2,3-dihydroxy-3-methylbutanoate ⇌ H2O + 3-methyl-2-oxobutanoate in the intracellular. 2,3-Dihydroxy-3-methylbutanoate hydro-lyase (EC 4.2.1.9), encoded by TOL2_C16670.
- H2O + acetyl-CoA(4-) + 3-methyl-2-oxobutanoate ⇌ H(+) + CoA + (2S)-2-isopropylmalate(2-) in the intracellular. acetyl-CoA:3-methyl-2-oxobutanoate C-acetyltransferase (thioester-hydrolysing, carboxymethyl-forming) (EC 2.3.3.13, 4.1.3.12), encoded by TOL2_C07190 or TOL2_C16630 or TOL2_C16640.
- 3-methyl-2-oxobutanoate + L-alanine zwitterion ⇌ L-valine zwitterion + pyruvate in the intracellular. L-Valine:pyruvate aminotransferase (EC 2.6.1.66), encoded by TOL2_C06960 or TOL2_C39420.
- H(+) + 2-oxobutanoate + pyruvate ⇌ (S)-2-hydroxy-2-ethyl-3-oxobutanoate + CO(2) in the intracellular. pyruvate:2-oxobutanoate acetaldehydetransferase (decarboxylating) (EC 2.2.1.6, 4.1.3.18), encoded by TOL2_C16650 or TOL2_C16660.
- (S)-2-hydroxy-2-ethyl-3-oxobutanoate ⇌ (R)-3-hydroxy-3-methyl-2-oxopentanoate in the intracellular. (S)-2-Aceto-2-hydroxybutanoate:NADP+ oxidoreductase (isomerizing) (EC 1.1.1.86, 5.4.99.3), encoded by TOL2_C03580.
- H(+) + 2 pyruvate ⇌ CO(2) + 2-acetyllactate in the intracellular. pyruvate:pyruvate acetaldehydetransferase (decarboxylating) (EC 2.2.1.6, 4.1.3.18), encoded by TOL2_C16650 or TOL2_C16660.
- 3-hydroxy-3-methyl-2-oxobutanoate ⇌ 2-acetyllactate in the intracellular. 2-Acetolactate methylmutase (EC 1.1.1.86, 5.4.99.3), encoded by TOL2_C03580.
- H(+) + (2S)-2-isopropyl-3-oxosuccinate(2-) ⇌ CO(2) + 4-methyl-2-oxopentanoate in the intracellular. R01652 (EC 1.1.1.85), encoded by TOL2_C04410.
- H(+) + NADH(2-) + NH4(+) + 3-methyl-2-oxobutanoate ⇌ L-valine zwitterion + H2O + NAD(+) in the intracellular. L-Valine:NAD+ oxidoreductase(deaminating) (EC 1.4.1.23, 1.4.1.9), encoded by TOL2_C06960 or TOL2_C39420.
- H2O + L-isoleucine zwitterion + NAD(+) ⇌ H(+) + NADH(2-) + NH4(+) + (S)-3-methyl-2-oxovalerate in the intracellular. L-Isoleucine:NAD+ oxidoreductase(deaminating) (EC 1.4.1.9), encoded by TOL2_C06960 or TOL2_C39420.
- H2O + citraconate(2-) ⇌ D-citramalate(2-) in the intracellular. (R)-2-Methylmalate hydro-lyase (EC 4.2.1.35), encoded by TOL2_C32190 or TOL2_C32200 or TOL2_C38850 or TOL2_C38860.

Subsystem: Valine, leucine and isoleucine biosynthesis